One subsystem of AGORA2 Staphylococcus aureus subsp aureus M809, a genome-scale metabolic model of Staphylococcus aureus subsp aureus M809, version 2.01: 74 reactions and 32 genes.

reaction | equation | compartment | EC | gene rule | PMID
CDP-glycerol polyglycerophosphate glycerophosphotransferase | N-Acetyl-beta-D-mannosaminyl-1,4-N-acetyl-D- glucosaminyldiphosphoundecaprenol + 45 CDPglycerol <=> 45 CMP + 45 H+ + Prenol-45n teichoic acid | cytosol | - | unknown gene and SAZG_RS06950 | -
D-alanine-polyphosphoribitol ligase | 45 D-alanine + 45 ATP + Prenol-45n teichoic acid => 45 AMP + 45 H2O + 45 Diphosphate + Prenol-45n teichoic acid-alanine substituted | cytosol | - | SAZG_RS08070 and SAZG_RS08065 and SAZG_RS08060 and SAZG_RS08055 | -
Teichoic acid D-alanine substituted export | Peptidoglycan polymer (n-1 subunits) + Prenol-45n teichoic acid-alanine substituted <=> glycerol teichoic acid (n=45), linked, D-ala substituted + Undecaprenyl phosphate | cytosol | - | (SAZG_RS06945 or SAZG_RS13270) and (SAZG_RS06940 or SAZG_RS13275) | -
UDP-N-acetylglucosamine:undecaprenylphosphate N-acetylglucosamine -1-phosphate transferase | UDP-N-acetyl-alpha-D-glucosamine(2-) + Undecaprenyl phosphate => UMP + Undecaprenyl diphospho N-acetyl-glucosamine | cytosol | 2.7.8.33 | SAZG_RS07495 | -
Minor teichoic acid synthesis (n=30) | H2O + 30 UDP-N-acetyl-D-galactosamine(2-) + 30 UDPglucose <=> minor teichoic acid (acetylgalactosamine glucose phosphate, n=30) + 30 UDP + 30 UMP | cytosol | - | - | -
teichuronic acid n=45 unlinked GalNAc-GlcA repeated | 45 UDP-N-acetyl-D-galactosamine(2-) + 45 UDP-D-glucuronate <=> 45 H+ + teichuronic acid (GlcA + GalNac, 45 repeating unit) + 45 UDP + 45 UMP | cytosol | - | unknown genes and SAZG_RS17390 and unknown genes | -
phospho-N-acetylmuramoyl-pentapeptide-transferase (gamma-glutamate) | UDP-N-acetylmuramoyl-L-alanyl-gamma-D-glutamyl-L-lysyl-D-alanyl-D-alanine + Undecaprenyl phosphate => Undecaprenyl-diphospho-N-acetylmuramoyl-L-alanyl-gamma-D-glutamyl-L-lysyl-D-alanyl-D-alanine + UMP | cytosol | 2.7.8.13 | SAZG_RS09270 | -
UDP-N-acetylglucosamine-N-acetylmuramyl-(pentapeptide)pyrophosphoryl-undecaprenol N-acetylglucosamine transferase | Undecaprenyl-diphospho-N-acetylmuramoyl-L-alanyl-gamma-D-glutamyl-L-lysyl-D-alanyl-D-alanine + UDP-N-acetyl-alpha-D-glucosamine(2-) => H+ + Undecaprenyl-diphospho-N-acetylmuramoyl-(N-acetylglucosamine)-L-alanyl-gamma-D-glutamyl-L-lysyl-D-alanyl-D-alanine + UDP | cytosol | 2.4.1.227 | SAZG_RS10455 | -
glutamine synthetase (uaaGgla) | ATP + Ammonium + Undecaprenyl-diphospho-N-acetylmuramoyl-(N-acetylglucosamine)-L-alanyl-gamma-D-glutamyl-L-lysyl-D-alanyl-D-alanine => ADP + H+ + phosphate + Undecaprenyl-diphospho-N-acetylmuramoyl-(N-acetylglucosamine)-L-alanyl-D-isoglutaminyl-L-lysyl-D-alanyl-D-alanine | cytosol | 6.3.1.2 | SAZG_RS09885 | -
phospho-N-acetylmuramoyl-pentapeptide-transferase (meso-2,6-diaminopimelate) | Undecaprenyl phosphate + UDP-N-acetylmuramoyl-L-alanyl-D-glutamyl-meso-2,6-diaminopimeloyl-D-alanyl-D-alanine => Undecaprenyl-diphospho-N-acetylmuramoyl-L-alanyl-D-glutamyl-meso-2,6-diaminopimeloyl-D-alanyl-D-alanine + UMP | cytosol | 2.7.8.13 | SAZG_RS09270 | -
UDP-N-acetylglucosamine-N-acetylmuramyl-(pentapeptide)pyrophosphoryl-undecaprenol N-acetylglucosamine transferase | UDP-N-acetyl-alpha-D-glucosamine(2-) + Undecaprenyl-diphospho-N-acetylmuramoyl-L-alanyl-D-glutamyl-meso-2,6-diaminopimeloyl-D-alanyl-D-alanine => H+ + Undecaprenyl-diphospho-N-acetylmuramoyl-(N-acetylglucosamine)-L-ala-D-glu-meso-2,6-diaminopimeloyl-D-ala-D-ala + UDP | cytosol | 2.4.1.227 | SAZG_RS10455 | -
glutamine synthetase (uaagmda) | ATP + Ammonium + Undecaprenyl-diphospho-N-acetylmuramoyl-(N-acetylglucosamine)-L-ala-D-glu-meso-2,6-diaminopimeloyl-D-ala-D-ala => ADP + H+ + phosphate + Undecaprenyl-diphospho-N-acetylmuramoyl-(N-acetylglucosamine)-L-alanyl-D-glutaminyl-meso-2,6-diaminopimeloyl-D-alanyl-D-alanine | cytosol | 6.3.1.2 | SAZG_RS09885 | -
Peptidoglycan subunit synthesis | Peptidoglycan polymer (n-1 subunits) + H+ + Undecaprenyl-diphospho-N-acetylmuramoyl-(N-acetylglucosamine)-L-ala-D-glu-meso-2,6-diaminopimeloyl-D-ala-D-ala => Peptidoglycan polymer (n subunits) + CO2 + Undecaprenyl diphosphate | cytosol | - | SAZG_RS10605 or SAZG_RS12490 | -
undecaprenyl-diphosphatase | H2O + Undecaprenyl diphosphate => H+ + phosphate + Undecaprenyl phosphate | cytosol | 3.6.1.27 | SAZG_RS07170 | -
Teichoic acid glucose substituted export | Peptidoglycan polymer (n-1 subunits) + Prenol-45n teichoic acid-glucose substituted <=> glycerol teichoic acid (n=45), linked, glucose substituted + Undecaprenyl phosphate | cytosol | - | (SAZG_RS06945 or SAZG_RS13270) and (SAZG_RS13275 or SAZG_RS06940) | -
Teichoic acid unsubstituted export | Peptidoglycan polymer (n-1 subunits) + Prenol-45n teichoic acid <=> glycerol teichoic acid (n=45), linked, unsubstituted + Undecaprenyl phosphate | cytosol | - | (SAZG_RS06945 or SAZG_RS13270) and (SAZG_RS06940 or SAZG_RS13275) | -
Polyglycerol-phosphate alpha-glucosyltransferase | Prenol-45n teichoic acid + 45 UDPglucose <=> 45 H+ + Prenol-45n teichoic acid-glucose substituted + 45 UDP | cytosol | - | SAZG_RS06580 or SAZG_RS06575 or SAZG_RS08570 | -
glucosamine-1-phosphate N-acetyltransferase | Acetyl-CoA + D-Glucosamine 1-phosphate => N-Acetyl-D-glucosamine 1-phosphate + CoA + H+ | cytosol | 2.3.1.157 | 585157.3.141_5_4.peg | -
glutamine synthetase (uaaAgld) | ATP + Ammonium + Undecaprenyl-diphospho-N-acetylmuramoyl-(N-acetylglucosamine)-L-alanyl-D-glutamyl-L-lysyl-D-alanyl-D-alanine => ADP + H+ + phosphate + Undecaprenyl-diphospho-N-acetylmuramoyl-(N-acetylglucosamine)-L-alanyl-D-glutaminyl-L-lysyl-D-alanyl-D-alanine | cytosol | 6.3.1.2 | SAZG_RS09885 | -
Hexadecanoyl(palmitoyl)-glycerol-3-phosphate O-acyltransferase | Glycerol 3-phosphate + fa6coa,Iso-C16:0 CoA Isohexadecanoyl-CoA <=> 1-hexadecanoyl-sn-glycerol 3-phosphate + CoA | cytosol | - | SAZG_RS10135 and SAZG_RS09495 | -
isoheptadecanoyl-UDP-glucosyltransferase (monoglucosyl) | 1,2-Diisoheptadecanoyl-sn-glycerol + UDPglucose <=> H+ + Monoglucosyl-1,2 diisoheptadecanoylglycerol + UDP | cytosol | - | SAZG_RS08475 | -
isoheptadecanoyl-UDP-glucosyltransferase (diglucosyl) | Monoglucosyl-1,2 diisoheptadecanoylglycerol + UDPglucose <=> Diglucosyl-1,2 diisoheptadecanoylglycerol + H+ + UDP | cytosol | - | SAZG_RS08475 | -
isoheptadecanoyl-lipoteichoic acid synthesis (n=24), linked, unsubstituted | 24 CDPglycerol + Diglucosyl-1,2 diisoheptadecanoylglycerol <=> 24 CMP + 24 H+ + Isoheptadecanoyllipoteichoic acid (n=24), linked, unsubstituted | cytosol | 2.7.8.12 | - | -
Isoheptadecanoyl-lipoteichoic acid synthesis n=24 linked glucose substituted | Isoheptadecanoyllipoteichoic acid (n=24), linked, unsubstituted + 24 UDPglucose <=> 24 H+ + Isoheptadecanoyllipoteichoic acid (n=24), linked, glucose substituted + 24 UDP | cytosol | - | SAZG_RS06580 or SAZG_RS06575 or SAZG_RS08570 | -
Isoheptadecanoyl-lipoteichoic acid synthesis n=24 unlinked D-alanine substituted | 24 D-alanine + 24 ATP + Isoheptadecanoyllipoteichoic acid (n=24), linked, unsubstituted => 24 AMP + 24 H2O + Isoheptadecanoyllipoteichoic acid (n=24), linked, D-alanine substituted + 24 Diphosphate | cytosol | - | SAZG_RS08070 | -
isoheptadecanoyl-lipoteichoic acid synthesis (n=24), linked, N-acetylglucosamine substituted | Isoheptadecanoyllipoteichoic acid (n=24), linked, unsubstituted + 24 UDP-N-acetyl-alpha-D-glucosamine(2-) <=> 24 H+ + Isoheptadecanoyllipoteichoic acid (n=24), linked, N-acetyl-D-glucosamine + 24 UDP | cytosol | 2.7.8.- | SAZG_RS07495 | -
isopentadecanoyl-UDP-glucosyltransferase (monoglucosyl) | 1,2-Diisopentadecanoyl-sn-glycerol + UDPglucose <=> H+ + Monoglucosyl-1,2 diisopentadecanoylglycerol + UDP | cytosol | - | SAZG_RS08475 | -
isopentadecanoyl-UDP-glucosyltransferase (diglucosyl) | Monoglucosyl-1,2 diisopentadecanoylglycerol + UDPglucose <=> Diglucosyl-1,2 diisopentadecanoylglycerol + H+ + UDP | cytosol | - | SAZG_RS08475 | -
isotetradecanoyl-UDP-glucosyltransferase (monoglucosyl) | 1,2-Diisotetradecanoyl-sn-glycerol + UDPglucose <=> H+ + Monoglucosyl-1,2 diisotetradecanoylglycerol + UDP | cytosol | - | SAZG_RS08475 | -
isotetradecanoyl-UDP-glucosyltransferase (diglucosyl) | Monoglucosyl-1,2 diisotetradecanoylglycerol + UDPglucose <=> Diglucosyl-1,2 diisotetradecanoylglycerol + H+ + UDP | cytosol | - | SAZG_RS08475 | -
isohexadecanoyl-UDP-glucosyltransferase (monoglucosyl) | 1,2-Diisohexadecanoyl-sn-glycerol + UDPglucose <=> H+ + Monoglucosyl-1,2 diisohexadecanoylglycerol + UDP | cytosol | - | SAZG_RS08475 | -
isohexadecanoyl-UDP-glucosyltransferase (diglucosyl) | Monoglucosyl-1,2 diisohexadecanoylglycerol + UDPglucose <=> Diglucosyl-1,2 diisohexadecanoylglycerol + H+ + UDP | cytosol | - | SAZG_RS08475 | -
Myristoyl-UDP-glucosyltransferase monoglucosyl | 1,2-Diacyl-sn-glycerol (ditetradecanoyl, n-C14:0) + UDPglucose <=> H+ + Monoglucosyl-1,2 dimyristoylglycerol + UDP | cytosol | - | SAZG_RS08475 | -
Myristoyl-UDP-glucosyltransferase diglucosyl | Monoglucosyl-1,2 dimyristoylglycerol + UDPglucose <=> Diglucosyl-1,2 dimyristoylglycerol + H+ + UDP | cytosol | - | SAZG_RS08475 | -
phosphoglucosamine mutase | D-Glucosamine 1-phosphate <=> D-Glucosamine 6-phosphate | cytosol | 5.4.2.10 | 585157.3.1831_3.peg or 585157.3.2169_3.peg | -
Palmitoyl-UDP-glucosyltransferase monoglucosyl | 1,2-Diacyl-sn-glycerol (dihexadecanoyl, n-C16:0) + UDPglucose <=> H+ + Monoglucosyl-1,2 dipalmitoylglycerol + UDP | cytosol | - | SAZG_RS08475 | -
Palmitoyl-UDP-glucosyltransferase diglucosyl | Monoglucosyl-1,2 dipalmitoylglycerol + UDPglucose <=> Diglucosyl-1,2 dipalmitoylglycerol + H+ + UDP | cytosol | - | SAZG_RS08475 | -
Stearoyl-glycerol-3-phosphate O-acyltransferase | Glycerol 3-phosphate + Stearoyl-CoA (n-C18:0CoA) => 1-octadecanoyl-sn-glycerol 3-phosphate + CoA | cytosol | - | SAZG_RS09495 and SAZG_RS10135 | -
Stearoyl-UDP-glucosyltransferase monoglucosyl | 1,2-Diacyl-sn-glycerol (dioctadecanoyl, n-C18:0) + UDPglucose => H+ + Monoglucosyl-1,2 distearoylglycerol + UDP | cytosol | - | SAZG_RS08475 | -
Stearoyl-UDP-glucosyltransferase diglucosyl | Monoglucosyl-1,2 distearoylglycerol + UDPglucose => Diglucosyl-1,2 distearoylglycerol + H+ + UDP | cytosol | - | SAZG_RS08475 | -
stearoyl-lipoteichoic acid synthesis (n=24), linked, unsubstituted | 24 CDPglycerol + Diglucosyl-1,2 distearoylglycerol <=> 24 CMP + 24 H+ + Stearoyllipoteichoic acid (n=24), linked, unsubstituted | cytosol | 2.7.8.12 | - | -
Stearoyl-lipoteichoic acsd synthesis n=24 linked glucose substituted | Stearoyllipoteichoic acid (n=24), linked, unsubstituted + 24 UDPglucose <=> 24 H+ + Stearoyllipoteichoic acid (n=24), linked, glucose substituted + 24 UDP | cytosol | - | SAZG_RS06580 or SAZG_RS08570 or SAZG_RS06575 | -
Stearoyl-lipoteichoic acid synthesis n=24 unlinked D-alanine substituted | 24 D-alanine + 24 ATP + Stearoyllipoteichoic acid (n=24), linked, unsubstituted => 24 AMP + 24 H2O + 24 Diphosphate + Stearoyllipoteichoic acid (n=24), linked, D-alanine substituted | cytosol | - | SAZG_RS08070 | -
stearoyl-lipoteichoic acid synthesis (n=24), linked, N-acetylglucosamine substituted | Stearoyllipoteichoic acid (n=24), linked, unsubstituted + 24 UDP-N-acetyl-alpha-D-glucosamine(2-) <=> 24 H+ + Stearoyllipoteichoic acid (n=24), linked, N-acetyl-D-glucosamine + 24 UDP | cytosol | 2.7.8.- | SAZG_RS07495 | -
Tetradecanoyl-CoA(myristoyl)-glycerol-3-phosphate O-acyltransferase | Glycerol 3-phosphate + Tetradecanoyl-CoA (n-C14:0CoA) <=> 1-tetradecanoyl-sn-glycerol 3-phosphate + CoA | cytosol | - | SAZG_RS10135 and SAZG_RS09495 | -
anteisoheptadecanoyl-lipoteichoic acid synthesis (n=24), linked, unsubstituted | 24 CDPglycerol + Diglucosyl-1,2 dianteisoheptadecanoylglycerol <=> Anteisoheptadecanoyllipoteichoic acid (n=24), linked, unsubstituted + 24 CMP + 24 H+ | cytosol | 2.7.8.12 | - | -
Anteisoheptadecanoyl-lipoteichoic acid synthesis n=24 linked glucose substituted | Anteisoheptadecanoyllipoteichoic acid (n=24), linked, unsubstituted + 24 UDPglucose <=> Anteisoheptadecanoyllipoteichoic acid (n=24), linked, glucose substituted + 24 H+ + 24 UDP | cytosol | - | SAZG_RS06580 or SAZG_RS06575 or SAZG_RS08570 | -
Anteisoheptadecanoyl-lipoteichoic acid synthesis n=24 unlinked D-alanine substituted | Anteisoheptadecanoyllipoteichoic acid (n=24), linked, unsubstituted + 24 D-alanine + 24 ATP => Anteisoheptadecanoyllipoteichoic acid (n=24), linked, D-alanine substituted + 24 AMP + 24 H2O + 24 Diphosphate | cytosol | - | SAZG_RS08070 | -
anteisoheptadecanoyl-lipoteichoic acid synthesis (n=24), linked, N-acetylglucosamine substituted | Anteisoheptadecanoyllipoteichoic acid (n=24), linked, unsubstituted + 24 UDP-N-acetyl-alpha-D-glucosamine(2-) <=> Anteisoheptadecanoyllipoteichoic acid (n=24), linked, N-acetyl-D-glucosamine + 24 H+ + 24 UDP | cytosol | 2.7.8.- | SAZG_RS07495 | -
Myristoyl-lipoteichoic acid synthesis n=24 linked glucose substituted | Myristoyllipoteichoic acid (n=24), linked, unsubstituted + 24 UDPglucose <=> 24 H+ + Myristoyllipoteichoic acid (n=24), linked, glucose substituted + 24 UDP | cytosol | - | SAZG_RS06575 or SAZG_RS08570 or SAZG_RS06580 | -
Palmitoyl-lipoteichoic acid synthesis n=24 linked glucose substituted | Palmitoyllipoteichoic acid (n=24), linked, unsubstituted + 24 UDPglucose <=> 24 H+ + Palmitoyllipoteichoic acid (n=24), linked, glucose substituted + 24 UDP | cytosol | - | SAZG_RS06580 or SAZG_RS08570 or SAZG_RS06575 | -
Anteisopentadecanoyl-lipoteichoic acid synthesis n=24 linked glucose substituted | Anteisopentadecanoyllipoteichoic acid (n=24), linked, unsubstituted + 24 UDPglucose <=> Anteisopentadecanoyllipoteichoic acid (n=24), linked, glucose substituted + 24 H+ + 24 UDP | cytosol | - | SAZG_RS06580 or SAZG_RS06575 or SAZG_RS08570 | -
Isotetradecanoyl-lipoteichoic acid synthesis n=24 linked glucose substituted | Isotetradecanoyllipoteichoic acid (n=24), linked, unsubstituted + 24 UDPglucose <=> 24 H+ + Isotetradecanoyllipoteichoic acid (n=24), linked, glucose substituted + 24 UDP | cytosol | - | SAZG_RS08570 or SAZG_RS06575 or SAZG_RS06580 | -
Isopentadecanoyl-lipoteichoic acid synthesis n=24 linked glucose substituted | Isopentadecanoyllipoteichoic acid (n=24), linked, unsubstituted + 24 UDPglucose <=> 24 H+ + Isopentadecanoyllipoteichoic acid (n=24), linked, glucose substituted + 24 UDP | cytosol | - | SAZG_RS06575 or SAZG_RS08570 or SAZG_RS06580 | -
Isohexadecanoyl-lipoteichoic acid synthesis n=24 linked glucose substituted | Isohexadecanoyllipoteichoic acid (n=24), linked, unsubstituted + 24 UDPglucose <=> 24 H+ + Isohexadecanoyllipoteichoic acid (n=24), linked, glucose substituted + 24 UDP | cytosol | - | SAZG_RS08570 or SAZG_RS06575 or SAZG_RS06580 | -
Myristoyl-lipoteichoic acid synthesis n=24 unlinked D-alanine substituted | 24 D-alanine + 24 ATP + Myristoyllipoteichoic acid (n=24), linked, unsubstituted => 24 AMP + 24 H2O + Myristoyllipoteichoic acid (n=24), linked, D-alanine substituted + 24 Diphosphate | cytosol | - | SAZG_RS08070 | -
Palmitoyl-lipoteichoic acid synthesis n=24 unlinked D-alanine substituted | 24 D-alanine + 24 ATP + Palmitoyllipoteichoic acid (n=24), linked, unsubstituted => 24 AMP + 24 H2O + Palmitoyllipoteichoic acid (n=24), linked, D-alanine substituted + 24 Diphosphate | cytosol | - | SAZG_RS08070 | -
Anteisopentadecanoyl-lipoteichoic acid synthesis n=24 unlinked D-alanine substituted | Anteisopentadecanoyllipoteichoic acid (n=24), linked, unsubstituted + 24 D-alanine + 24 ATP => Anteisopentadecanoyllipoteichoic acid (n=24), linked, D-alanine substituted + 24 AMP + 24 H2O + 24 Diphosphate | cytosol | - | SAZG_RS08070 | -
Isotetradecanoyl-lipoteichoic acid synthesis n=24 unlinked D-alanine substituted | 24 D-alanine + 24 ATP + Isotetradecanoyllipoteichoic acid (n=24), linked, unsubstituted => 24 AMP + 24 H2O + Isotetradecanoyllipoteichoic acid (n=24), linked, D-alanine substituted + 24 Diphosphate | cytosol | - | SAZG_RS08070 | -
Isopentadecanoyl-lipoteichoic acid synthesis n=24 unlinked D-alanine substituted | 24 D-alanine + 24 ATP + Isopentadecanoyllipoteichoic acid (n=24), linked, unsubstituted => 24 AMP + 24 H2O + Isopentadecanoyllipoteichoic acid (n=24), linked, D-alanine substituted + 24 Diphosphate | cytosol | - | SAZG_RS08070 | -
Isohexadecanoyl-lipoteichoic acid synthesis n=24 unlinked D-alanine substituted | 24 D-alanine + 24 ATP + Isohexadecanoyllipoteichoic acid (n=24), linked, unsubstituted => 24 AMP + 24 H2O + Isohexadecanoyllipoteichoic acid (n=24), linked, D-alanine substituted + 24 Diphosphate | cytosol | - | SAZG_RS08070 | -
myristoyl-lipoteichoic acid synthesis (n=24), linked, N-acetylglucosamine substituted | Myristoyllipoteichoic acid (n=24), linked, unsubstituted + 24 UDP-N-acetyl-alpha-D-glucosamine(2-) <=> 24 H+ + Myristoyllipoteichoic acid (n=24), linked, N-acetyl-D-glucosamine + 24 UDP | cytosol | 2.7.8.- | SAZG_RS07495 | -
palmitoyl-lipoteichoic acid synthesis (n=24), linked, N-acetylglucosamine substituted | Palmitoyllipoteichoic acid (n=24), linked, unsubstituted + 24 UDP-N-acetyl-alpha-D-glucosamine(2-) <=> 24 H+ + Palmitoyllipoteichoic acid (n=24), linked, N-acetyl-D-glucosamine + 24 UDP | cytosol | 2.7.8.- | SAZG_RS07495 | -
anteisopentadecanoyl-lipoteichoic acid synthesis (n=24), linked, N-acetylglucosamine substituted | Anteisopentadecanoyllipoteichoic acid (n=24), linked, unsubstituted + 24 UDP-N-acetyl-alpha-D-glucosamine(2-) <=> Anteisopentadecanoyllipoteichoic acid (n=24), linked, N-acetyl-D-glucosamine + 24 H+ + 24 UDP | cytosol | 2.7.8.- | SAZG_RS07495 | -
isotetradecanoyl-lipoteichoic acid synthesis (n=24), linked, N-acetylglucosamine substituted | Isotetradecanoyllipoteichoic acid (n=24), linked, unsubstituted + 24 UDP-N-acetyl-alpha-D-glucosamine(2-) <=> 24 H+ + Isotetradecanoyllipoteichoic acid (n=24), linked, N-acetyl-D-glucosamine + 24 UDP | cytosol | 2.7.8.- | SAZG_RS07495 | -
isopentadecanoyl-lipoteichoic acid synthesis (n=24), linked, N-acetylglucosamine substituted | Isopentadecanoyllipoteichoic acid (n=24), linked, unsubstituted + 24 UDP-N-acetyl-alpha-D-glucosamine(2-) <=> 24 H+ + Isopentadecanoyllipoteichoic acid (n=24), linked, N-acetyl-D-glucosamine + 24 UDP | cytosol | 2.7.8.- | SAZG_RS07495 | -
isohexadecanoyl-lipoteichoic acid synthesis (n=24), linked, N-acetylglucosamine substituted | Isohexadecanoyllipoteichoic acid (n=24), linked, unsubstituted + 24 UDP-N-acetyl-alpha-D-glucosamine(2-) <=> 24 H+ + Isohexadecanoyllipoteichoic acid (n=24), linked, N-acetyl-D-glucosamine + 24 UDP | cytosol | 2.7.8.- | SAZG_RS07495 | -
UDP-N-acetylenolpyruvoylglucosamine reductase | H+ + NADPH + UDP-N-acetyl-3-O-(1-carboxyvinyl)-D-glucosamine => NADP+ + UDP-N-acetylmuramate | cytosol | 1.1.1.158 | SAZG_RS07450 | -
UDP-N-acetylmuramoyl-L-alanine synthetase | L-alanine + ATP + UDP-N-acetylmuramate => ADP + H+ + phosphate + UDP-N-acetylmuramoyl-L-alanine | cytosol | 6.3.2.8 | SAZG_RS12540 | -
UDP-N-acetylmuramoyl-L-alanyl-D-glutamate synthetase | ATP + D-Glutamate + UDP-N-acetylmuramoyl-L-alanine => ADP + H+ + phosphate + UDP-N-acetylmuramoyl-L-alanyl-D-glutamate | cytosol | 6.3.2.9 | SAZG_RS09275 | -
UDP-N-acetylmuramoyl-L-alanyl-D-glutamyl-meso-2,6-diaminopimelate synthetase | meso-2,6-Diaminoheptanedioate + ATP + UDP-N-acetylmuramoyl-L-alanyl-D-glutamate => ADP + H+ + phosphate + UDP-N-acetylmuramoyl-L-alanyl-D-gamma-glutamyl-meso-2,6-diaminopimelate | cytosol | 6.3.2.13 | - | -
UDP-N-acetylmuramoyl-L-alanyl-D-glutamyl-meso-2,6-diaminopimeloyl-D-alanyl-D-alanine synthetase | D-Alanyl-D-alanine + ATP + UDP-N-acetylmuramoyl-L-alanyl-D-gamma-glutamyl-meso-2,6-diaminopimelate => ADP + H+ + phosphate + UDP-N-acetylmuramoyl-L-alanyl-D-glutamyl-meso-2,6-diaminopimeloyl-D-alanyl-D-alanine | cytosol | 6.3.2.15 | - | -
Undecaprenyl diphosphate synthase | Farnesyl diphosphate + 8 Isopentenyl diphosphate => 8 Diphosphate + Undecaprenyl diphosphate | cytosol | 2.5.1.31 | SAZG_RS09645 | -
URFGTT | 2-Octaprenyl-6-methoxy-1,4-benzoquinone + S-Adenosyl-L-methionine => 2-Octaprenyl-3-methyl-6-methoxy-1,4-benzoquinone + S-Adenosyl-L-homocysteine + H+ | cytosol | 2.1.1.- | 585157.3.2674_13.peg or 585157.3.910_13.peg | -

Subsystem: Cell wall biosynthesis